AGORA2 Escherichia coli 3006: Phenylpropanoid biosynthesis
Organism: Escherichia coli 3006
4 reactions and 2 genes.

- Coniferaldehyde + Water + Nicotinamide adenine dinucleotide phosphate <-> Ferulate + 2 proton + Nicotinamide adenine dinucleotide phosphate - reduced in the cytosol. Coniferyl aldehyde:NADP oxidoreductase, encoded by WP_001295619.1 or EC3006_RS16420.
- Coniferaldehyde + Water + Nicotinamide adenine dinucleotide <-> Ferulate + 2 proton + Nicotinamide adenine dinucleotide - reduced in the cytosol. Coniferyl aldehyde:NAD oxidoreductase, encoded by EC3006_RS16420 or WP_001295619.1.
- Water + Nicotinamide adenine dinucleotide phosphate + Sinapaldehyde <-> 2 proton + Nicotinamide adenine dinucleotide phosphate - reduced + Sinapate in the cytosol. sinapoyl aldehyde:NADP oxidoreductase, encoded by EC3006_RS16420 or WP_001295619.1.
- Water + Nicotinamide adenine dinucleotide + Sinapaldehyde <-> 2 proton + Nicotinamide adenine dinucleotide - reduced + Sinapate in the cytosol. sinapoyl aldehyde:NAD oxidoreductase, encoded by EC3006_RS16420 or WP_001295619.1.

Genes: WP_001295619.1, EC3006_RS16420